One subsystem of Multi-compartment Zinderia-Clastoptera model (na423/symbiosis_Warburg), a genome-scale metabolic model of an organism or community that the file does not name: 133 reactions.

1. ZIN_O2tex
   O2 [clastoptera] <-> O2 [zinderia]

2. ZIN_NH4tex
   Ammonium [clastoptera] <-> Ammonium [zinderia]

3. ZIN_H2Otex
   H2O [clastoptera] <-> H2O [zinderia]

4. ZIN_Htpp
   H+ [zinderia] <-> H+ [clastoptera]

5. ZIN_CO2tcy
   CO2 [zinderia] <-> CO2 [clastoptera]

6. ZIN_FE2tcy
   Fe2+ [zinderia] <-> Fe2+ [clastoptera]

7. CLA_FE2tex
   Fe2+ [extracellular] <-> Fe2+ [clastoptera]

8. ZIN_COAt
   CoA [zinderia] <-> CoA [clastoptera]

9. ZIN_UP_2FE1S
   [2Fe-1S] desulfurated iron-sulfur cluster [clastoptera] -> [2Fe-1S] desulfurated iron-sulfur cluster [zinderia]

10. ZIN_UP_ISCS
   IscS sulfur acceptor protein [clastoptera] -> IscS sulfur acceptor protein [zinderia]

11. ZIN_UP_4FE4S
   [4Fe-4S] iron-sulfur cluster [clastoptera] -> [4Fe-4S] iron-sulfur cluster [zinderia]

12. ZIN_UP_SO3
   Sulfite [clastoptera] -> Sulfite [zinderia]

13. ZIN UP ALA-L
   L-Alanine [clastoptera] -> L-Alanine [zinderia]

14. ZIN UP ASN-L
   L-Asparagine [clastoptera] -> L-Asparagine [zinderia]

15. ZIN UP ASP-L
   L-Aspartate [clastoptera] -> L-Aspartate [zinderia]

16. ZIN UP CYS-L
   L-Cysteine [clastoptera] -> L-Cysteine [zinderia]

17. ZIN UP GLN-L
   L-Glutamine [clastoptera] -> L-Glutamine [zinderia]

18. ZIN UP GLU-L
   L-Glutamate [clastoptera] -> L-Glutamate [zinderia]

19. ZIN_UP_GLY
   Glycine [clastoptera] -> Glycine [zinderia]

20. ZIN UP PRO-L
   L-Proline [clastoptera] -> L-Proline [zinderia]

21. ZIN UP SER-L
   L-Serine [clastoptera] -> L-Serine [zinderia]

22. ZIN UP TYR-L
   L-Tyrosine [clastoptera] -> L-Tyrosine [zinderia]

23. ZIN_UP_AMET
   S-Adenosyl-L-methionine [clastoptera] -> S-Adenosyl-L-methionine [zinderia]

24. ZIN_UP_DATP
   dATP [clastoptera] -> dATP [zinderia]

25. ZIN_UP_DCTP
   dCTP [clastoptera] -> dCTP [zinderia]

26. ZIN_UP_DGTP
   dGTP [clastoptera] -> dGTP [zinderia]

27. ZIN_UP_DTTP
   dTTP [clastoptera] -> dTTP [zinderia]

28. ZIN_UP_CTP
   CTP [clastoptera] -> CTP [zinderia]

29. ZIN_UP_GTP
   GTP [clastoptera] -> GTP [zinderia]

30. ZIN_UP_UTP
   UTP [clastoptera] -> UTP [zinderia]

31. ZIN_UP_ATP
   ATP [clastoptera] -> ATP [zinderia]

32. ZIN_UP_R5P
   alpha-D-Ribose 5-phosphate [clastoptera] -> alpha-D-Ribose 5-phosphate [zinderia]

33. ZIN_UP_AIR
   5-amino-1-(5-phospho-D-ribosyl)imidazole [clastoptera] -> 5-amino-1-(5-phospho-D-ribosyl)imidazole [zinderia]

34. ZIN_UP_PEP
   Phosphoenolpyruvate [clastoptera] -> Phosphoenolpyruvate [zinderia]

35. ZIN UP MAL-L
   L-Malate [clastoptera] -> L-Malate [zinderia]

36. ZIN_UP_ACCOA
   Acetyl-CoA [clastoptera] -> Acetyl-CoA [zinderia]

37. ZIN_UP_NADP
   NADP+ [clastoptera] -> NADP+ [zinderia]

38. ZIN_UP_NAD
   NAD+ [clastoptera] -> NAD+ [zinderia]

39. ZIN_UP_FADH2
   FADH2 [clastoptera] -> FADH2 [zinderia]

40. ZIN_UP_MLTHF
   5,10-Methylenetetrahydrofolate [clastoptera] -> 5,10-Methylenetetrahydrofolate [zinderia]

41. ZIN_UP_TRDOX
   Oxidized thioredoxin [clastoptera] -> Oxidized thioredoxin [zinderia]

42. ZIN_UP_OCACP
   Octanoyl-ACP (n-C8:0ACP) [clastoptera] -> Octanoyl-ACP (n-C8:0ACP) [zinderia]

43. ZIN EF HIS-L
   L-Histidine [zinderia] -> L-Histidine [clastoptera]

44. CLA EF HIS-L
   L-Histidine [clastoptera] -> L-Histidine [extracellular]

45. ZIN EF MET-L
   L-Methionine [zinderia] -> L-Methionine [clastoptera]

46. CLA EF MET-L
   L-Methionine [clastoptera] -> L-Methionine [extracellular]

47. ZIN EF TRP-L
   L-Tryptophan [zinderia] -> L-Tryptophan [clastoptera]

48. CLA EF TRP-L
   L-Tryptophan [clastoptera] -> L-Tryptophan [extracellular]

49. ZIN_EF_AKG
   2-Oxoglutarate [zinderia] -> 2-Oxoglutarate [clastoptera]

50. ZIN_EF_PYR
   Pyruvate [zinderia] -> Pyruvate [clastoptera]

51. CLA_PYRex
   Pyruvate [clastoptera] <-> Pyruvate [extracellular]

52. ZIN_EF_G3P
   Glyceraldehyde 3-phosphate [zinderia] -> Glyceraldehyde 3-phosphate [clastoptera]

53. ZIN_EF_AC
   Acetate [zinderia] -> Acetate [clastoptera]

54. CLA_EF_AC
   Acetate [clastoptera] -> Acetate [extracellular]

55. ZIN_EF_FOR
   Formate [zinderia] -> Formate [clastoptera]

56. CLA_EF_FOR
   Formate [clastoptera] -> Formate [extracellular]

57. ZIN_EF_FAD
   FAD [zinderia] -> FAD [clastoptera]

58. ZIN_EF_THF
   5,6,7,8-Tetrahydrofolate [zinderia] -> 5,6,7,8-Tetrahydrofolate [clastoptera]

59. ZIN_EF_RIBFLV
   Riboflavin [zinderia] -> Riboflavin [clastoptera]

60. ZIN_EF_LIPOPB
   lipoate (protein bound) [zinderia] -> lipoate (protein bound) [clastoptera]

61. CLA_LIPOPBtr
   lipoate (protein bound) [clastoptera] <-> lipoate (protein bound) [extracellular]

62. ZIN_EF_ISCSSH
   IscS with bound sulfur [zinderia] -> IscS with bound sulfur [clastoptera]

63. ZIN_EF_AHCYS
   S-Adenosyl-L-homocysteine [zinderia] -> S-Adenosyl-L-homocysteine [clastoptera]

64. ZIN EF DAD-5
   5'-Deoxyadenosine [zinderia] -> 5'-Deoxyadenosine [clastoptera]

65. CLA EF DAD-5
   5'-Deoxyadenosine [clastoptera] -> 5'-Deoxyadenosine [extracellular]

66. ZIN_EF_PAP
   Adenosine 3',5'-bisphosphate [zinderia] -> Adenosine 3',5'-bisphosphate [clastoptera]

67. ZIN_EF_AICAR
   5-Amino-1-(5-Phospho-D-ribosyl)imidazole-4-carboxamide [zinderia] -> 5-Amino-1-(5-Phospho-D-ribosyl)imidazole-4-carboxamide [clastoptera]

68. ZIN_EF_AMP
   AMP [zinderia] -> AMP [clastoptera]

69. ZIN_EF_ADP
   ADP [zinderia] -> ADP [clastoptera]

70. ZIN_EF_PI
   Phosphate [zinderia] -> Phosphate [clastoptera]

71. ZIN_EF_PPI
   Diphosphate [zinderia] -> Diphosphate [clastoptera]

72. CLA_OCACPtr
   Octanoyl-ACP (n-C8:0ACP) [clastoptera] <-> Octanoyl-ACP (n-C8:0ACP) [extracellular]

73. CLA_Q8tr
   Ubiquinone-8 [clastoptera] <-> Ubiquinone-8 [extracellular]

74. CLA_Q8H2tr
   Ubiquinol-8 [clastoptera] <-> Ubiquinol-8 [extracellular]

75. CLA_FOCYTCtr
   Ferrocytochrome c [clastoptera] <-> Ferrocytochrome c [extracellular]

76. CLA_FICYTCtr
   Ferricytochrome c [clastoptera] <-> Ferricytochrome c [extracellular]

77. CLA_GTHOXtr
   Oxidized glutathione [clastoptera] <-> Oxidized glutathione [extracellular]

78. CLA_DHBPTtr
   6,7-Dihydrobiopterin [clastoptera] <-> 6,7-Dihydrobiopterin [extracellular]

79. CLA_CO2ex
   CO2 [clastoptera] <-> CO2 [extracellular]

80. CLA_Pitex
   Phosphate [extracellular] <-> Phosphate [clastoptera]

81. CLA_H2Otex
   H2O [extracellular] <-> H2O [clastoptera]

82. CLA_O2tex
   O2 [extracellular] <-> O2 [clastoptera]

83. CLA_UP_NH4
   Ammonium [extracellular] -> Ammonium [clastoptera]

84. CLA_UP_SO4
   Sulfate [extracellular] -> Sulfate [clastoptera]

85. ZIN_UP_SO4
   Sulfate [clastoptera] -> Sulfate [zinderia]

86. CLA UP CYST-L
   L-Cystathionine [extracellular] -> L-Cystathionine [clastoptera]

87. CLA UP HOM-L
   L-Homoserine [extracellular] -> L-Homoserine [clastoptera]

88. ZIN UP HOM-L
   L-Homoserine [clastoptera] -> L-Homoserine [zinderia]

89. CLA_UP_SKM
   Shikimate [extracellular] -> Shikimate [clastoptera]

90. ZIN_UP_SKM
   Shikimate [clastoptera] -> Shikimate [zinderia]

91. CLA UP ARG-L
   L-Arginine [extracellular] -> L-Arginine [clastoptera]

92. ZIN UP ARG-L
   L-Arginine [clastoptera] -> L-Arginine [zinderia]

93. CLA UP ILE-L
   L-Isoleucine [extracellular] -> L-Isoleucine [clastoptera]

94. ZIN UP ILE-L
   L-Isoleucine [clastoptera] -> L-Isoleucine [zinderia]

95. CLA UP LEU-L
   L-Leucine [extracellular] -> L-Leucine [clastoptera]

96. ZIN UP LEU-L
   L-Leucine [clastoptera] -> L-Leucine [zinderia]

97. CLA UP LYS-L
   L-Lysine [extracellular] -> L-Lysine [clastoptera]

98. ZIN UP LYS-L
   L-Lysine [clastoptera] -> L-Lysine [zinderia]

99. CLA UP PHE-L
   L-Phenylalanine [extracellular] -> L-Phenylalanine [clastoptera]

100. ZIN UP PHE-L
   L-Phenylalanine [clastoptera] -> L-Phenylalanine [zinderia]

101. CLA UP THR-L
   L-Threonine [extracellular] -> L-Threonine [clastoptera]

102. ZIN UP THR-L
   L-Threonine [clastoptera] -> L-Threonine [zinderia]

103. CLA UP VAL-L
   L-Valine [extracellular] -> L-Valine [clastoptera]

104. ZIN UP VAL-L
   L-Valine [clastoptera] -> L-Valine [zinderia]

105. CLA_GLC-Dex
   D-Glucose [extracellular] <-> D-Glucose [clastoptera]

106. CLA UP PANT-R
   (R)-Pantoate [extracellular] -> (R)-Pantoate [clastoptera]

107. CLA_UP_NICRNT
   Nicotinate D-ribonucleotide [extracellular] -> Nicotinate D-ribonucleotide [clastoptera]

108. CLA_UP_PYDX5P
   Pyridoxal 5'-phosphate [extracellular] -> Pyridoxal 5'-phosphate [clastoptera]

109. CLA_UP_DB4P
   3,4-dihydroxy-2-butanone 4-phosphate [extracellular] -> 3,4-dihydroxy-2-butanone 4-phosphate [clastoptera]

110. ZIN_UP_DB4P
   3,4-dihydroxy-2-butanone 4-phosphate [clastoptera] -> 3,4-dihydroxy-2-butanone 4-phosphate [zinderia]

111. CLA_UP_THMPP
   Thiamine diphosphate [extracellular] -> Thiamine diphosphate [clastoptera]

112. ZIN_UP_THMPP
   Thiamine diphosphate [clastoptera] -> Thiamine diphosphate [zinderia]

113. CLA_UP_BTN
   Biotin [extracellular] -> Biotin [clastoptera]

114. CLA_UP_2DHP
   2-Dehydropantoate [extracellular] -> 2-Dehydropantoate [clastoptera]

115. CLA_UP_DHPT
   Dihydropteroate [extracellular] -> Dihydropteroate [clastoptera]

116. CLA_EF_PPPI
   Inorganic triphosphate [clastoptera] -> Inorganic triphosphate [extracellular]

117. CLA_EF_5DRIB
   5'-deoxyribose [clastoptera] -> 5'-deoxyribose [extracellular]

118. CLA_LAC-Lex
   L-Lactate [clastoptera] <-> L-Lactate [extracellular]

119. CLA_EF_2OBUT
   2-Oxobutanoate [clastoptera] -> 2-Oxobutanoate [extracellular]

120. CLA_EF_GCALD
   Glycolaldehyde [clastoptera] -> Glycolaldehyde [extracellular]

121. CLA_EF_AMOB
   S-Adenosyl-4-methylthio-2-oxobutanoate [clastoptera] -> S-Adenosyl-4-methylthio-2-oxobutanoate [extracellular]

122. CLA_EF_MEOH
   Methanol [clastoptera] -> Methanol [extracellular]

123. CLA_EF_5MTR
   5-Methylthio-D-ribose [clastoptera] -> 5-Methylthio-D-ribose [extracellular]

124. CLA EF ALA-L
   L-Alanine [clastoptera] -> L-Alanine [extracellular]

125. CLA EF ASN-L
   L-Asparagine [clastoptera] -> L-Asparagine [extracellular]

126. CLA EF ASP-L
   L-Aspartate [clastoptera] -> L-Aspartate [extracellular]

127. CLA EF CYS-L
   L-Cysteine [clastoptera] -> L-Cysteine [extracellular]

128. CLA EF GLU-L
   L-Glutamate [clastoptera] -> L-Glutamate [extracellular]

129. CLA EF GLN-L
   L-Glutamine [clastoptera] -> L-Glutamine [extracellular]

130. CLA_EF_GLY
   Glycine [clastoptera] -> Glycine [extracellular]

131. CLA EF PRO-L
   L-Proline [clastoptera] -> L-Proline [extracellular]

132. CLA EF SER-L
   L-Serine [clastoptera] -> L-Serine [extracellular]

133. CLA EF TYR-L
   L-Tyrosine [clastoptera] -> L-Tyrosine [extracellular]

Subsystem: Transport